Inositol catabolism in Paraburkholderia xenovorans LB400
Subsystem of Burkholderia xenovorans LB400 SEED model (ModelSEED/ProjectNotebooks), a genome-scale metabolic model of Paraburkholderia xenovorans LB400. It holds 8 reactions and 11 genes.

reaction | equation | compartment | EC | gene rule | PMID
1D-myo-Inositol 3-phosphate phosphahydrolase | H2O + Inositol 3-phosphate → Phosphate + H+ + L-Inositol | cytosol | 3.1.3.25 | peg.5533 | -
myo-Inositol:NAD+ 2-oxidoreductase | NAD + L-Inositol ⇌ NADH + H+ + 2-Inosose | cytosol | 1.1.1.18 | peg.5816 | -
2,4,6/3,5-Pentahydroxycyclohexanone hydro-lyase | 2-Inosose → H2O + DKDI | cytosol | 4.2.1.44 | peg.5824 | -
rxn12147 | H2O + DKDI → H+ + 5-Deoxy glucuronic acid | cytosol | 3.7.1.-, 3.7.1.22 | peg.5823 | -
rxn12146 | 5-Deoxy glucuronic acid ⇌ DKH | cytosol | 5.3.1.- | peg.5825 | -
ATP:5-dehydro-2-deoxy-D-gluconate 6-phosphotransferase | ATP + DKH ⇌ ADP + DKHP | cytosol | 2.7.1.92 | peg.5822 and peg.5825 | -
3-Oxopropanoate:NAD+ oxidoreductase (decarboxylating, | NAD + CoA + 3-Oxopropanoate ⇌ NADH + CO2 + Acetyl-CoA | cytosol | 1.2.1.18 | (peg.1188) or (peg.2617) or (peg.3005) or (peg.4359) or (peg.8032) | -
myo-Inositol 4-phosphate phosphahydrolase | H2O + Inositol 4-phosphate → Phosphate + H+ + L-Inositol | cytosol | 3.1.3.25 | peg.5533 | -

Genes: peg.5533, peg.5816, peg.1188, peg.2617, peg.3005, peg.4359, peg.8032, peg.5823, peg.5822, peg.5825, peg.5824